Lipoic acid metabolism in Legionella pneumophila subsp. pneumophila ATCC 43290
Subsystem of Path2Models BMID000000141784, a genome-scale metabolic model of Legionella pneumophila subsp. pneumophila ATCC 43290. It holds 4 reactions and 2 genes.
The model assigns no subsystems; reactions are grouped by the KEGG pathway of their KEGG reaction, so a group may be only a fragment of its pathway. Arrows are two-way because the pipeline did not curate directions.

reaction | equation | compartment | EC | gene rule | PMID
protein N6-(octanoyl)lysine:sulfur sulfurtransferase | 2 5'-deoxyadenosine + 2 L-methionine zwitterion + a [lipoyl-carrier protein] N6-lipoyl-L-lysine <-> 2 S-adenosyl-L-methionine + Protein N6-(octanoyl)lysine + 2 a sulfur acceptor | intracellular | 2.8.1.8 | lp12_0754 | -
octanoyl-[acp]:protein N6-octanoyltransferase | apoprotein + octanoyl-[acyl-carrier protein] <-> Protein N6-(octanoyl)lysine + holo-[acyl-carrier protein] | intracellular | 2.3.1.181 | lp12_1449 | -
lipoyl-[acp]:protein N6-lipoyltransferase | holo-[acyl-carrier protein] + a [lipoyl-carrier protein] N6-lipoyl-L-lysine <-> Lipoyl-[acp] + apoprotein | intracellular | 2.3.1.181 | lp12_1449 | -
octanoyl-[acp]:sulfur sulfurtransferase | 2 5'-deoxyadenosine + 2 L-methionine zwitterion + Lipoyl-[acp] <-> 2 S-adenosyl-L-methionine + 2 a sulfur acceptor + octanoyl-[acyl-carrier protein] | intracellular | 2.8.1.8 | lp12_0754 | -